A KEGG organism pathway
Organism: Rhodococcus sp. ZPP (Prokaryotes > Bacteria > Actinomycetota > Rhodococcus)
Derived from the reference map by orthology, which does not show that the pathway is active here.
Only part of this genome's gene assignments is listed here.

Reaction sequence 1 (genes listed for only part of it)
Step 1: D-Fructose 6-phosphate => D-Glucosamine 6-phosphate. L-Glutamine + D-Fructose 6-phosphate <=> L-Glutamate + D-Glucosamine 6-phosphate (R00768, EC 2.6.1.16). Catalysed by glutamine---fructose-6-phosphate transaminase (isomerizing): glmS (HYG77_27235).
Step 2: D-Glucosamine 6-phosphate <=> alpha-D-Glucosamine 1-phosphate. Reaction R02060.
Step 3: alpha-D-Glucosamine 1-phosphate => N-Acetyl-alpha-D-glucosamine 1-phosphate. Acetyl-CoA + alpha-D-Glucosamine 1-phosphate <=> CoA + N-Acetyl-alpha-D-glucosamine 1-phosphate (R05332, EC 2.3.1.157). Catalysed by bifunctional UDP-N-acetylglucosamine pyrophosphorylase / glucosamine-1-phosphate N-acetyltransferase: glmU (HYG77_24300).
Step 4: N-Acetyl-alpha-D-glucosamine 1-phosphate => UDP-N-acetyl-alpha-D-glucosamine. UTP + N-Acetyl-alpha-D-glucosamine 1-phosphate <=> Diphosphate + UDP-N-acetyl-alpha-D-glucosamine (R00416, EC 2.7.7.23). Catalysed by bifunctional UDP-N-acetylglucosamine pyrophosphorylase / glucosamine-1-phosphate N-acetyltransferase: glmU.
Step 5: UDP-N-acetyl-alpha-D-glucosamine => UDP-N-acetyl-3-(1-carboxyvinyl)-D-glucosamine. Phosphoenolpyruvate + UDP-N-acetyl-alpha-D-glucosamine <=> UDP-N-acetyl-3-(1-carboxyvinyl)-D-glucosamine + Orthophosphate (R00660, EC 2.5.1.7). Catalysed by UDP-N-acetylglucosamine 1-carboxyvinyltransferase: murA (HYG77_05305).
Step 6: UDP-N-acetyl-3-(1-carboxyvinyl)-D-glucosamine => UDP-N-acetylmuramate. Reaction R03191 or R03192.

Reaction sequence 2 (genes listed for only part of it)
Step 1: D-Fructose 6-phosphate <=> D-Mannose 6-phosphate. D-Mannose 6-phosphate <=> D-Fructose 6-phosphate (R00772, EC 5.3.1.8). Catalysed by mannose-6-phosphate isomerase: manA (HYG77_27925).
Step 2: D-Mannose 6-phosphate <=> D-Mannose 1-phosphate (R01818, EC 5.4.2.8). Catalysed by phosphomannomutase: HYG77_27915.
Step 3: D-Mannose 1-phosphate <=> GDP-mannose. Reaction R00885.

Further reactions
alpha-D-Galactose => alpha-D-Galactose 1-phosphate. ATP + alpha-D-Galactose <=> ADP + alpha-D-Galactose 1-phosphate (R01092, EC 2.7.1.6). Catalysed by galactokinase: galK (HYG77_22730).
alpha-D-Glucose 6-phosphate <=> beta-D-Fructose 6-phosphate (R02740, EC 5.3.1.9). Catalysed by glucose-6-phosphate isomerase: pgi (HYG77_14820), pgi (HYG77_23125).
alpha-D-Glucose 6-phosphate <=> D-Fructose 6-phosphate (R13199, EC 5.3.1.9). Catalysed by glucose-6-phosphate isomerase: pgi.
D-Glucose 1-phosphate <=> ADP-glucose. ATP + D-Glucose 1-phosphate <=> Diphosphate + ADP-glucose (R00948, EC 2.7.7.27). Catalysed by glucose-1-phosphate adenylyltransferase: glgC (HYG77_26230).

The pathway described above: Amino sugar and nucleotide sugar metabolism - Rhodococcus sp. ZPP
KEGG pathway rhzp00520
Class: Metabolism > Glycan biosynthesis and metabolism

Modules complete in this genome
UDP-Gal biosynthesis, Gal => UDP-Gal (M00554)
UDP-GlcNAc biosynthesis, prokaryotes, Fru-6P => UDP-GlcNAc (M00909)
UDP-MurNAc biosynthesis, Fru-6P => UDP-MurNAc (M00995)
GDP-Man biosynthesis, Fru-6P => GDP-Man (M01000)
